Arginine biosynthesis in Saccharomyces cerevisiae S288C
Subsystem of The Consensus Genome-Scale Metabolic Model of Yeast (hongzhonglu/digital_cell_course), a genome-scale metabolic model of Saccharomyces cerevisiae S288C. It holds 7 reactions and 6 genes.

reaction | equation | compartment | EC | gene rule | PMID
r_0816: ornithine carbamoyltransferase | carbamoyl phosphate + ornithine => H+ + L-citrulline + phosphate | cytoplasm | 2.1.3.3 | ARG3 | -
r_0208: argininosuccinate synthase | ATP + L-aspartate + L-citrulline <=> (N(omega)-L-arginino)succinic acid + AMP + diphosphate + H+ | cytoplasm | 6.3.4.5 | ARG1 | 35347
r_0207: argininosuccinate lyase | (N(omega)-L-arginino)succinic acid <=> fumarate + L-arginine | cytoplasm | 4.3.2.1 | ARG4 | -
r_0115: acetylglutamate kinase | ATP + N-acetyl-L-glutamate => ADP + N-acetyl-L-gamma-glutamyl phosphate | mitochondrion | 1.2.1.38, 2.7.2.8 | ARG56 | -
r_0759: N-acetyl-g-glutamyl-phosphate reductase | H+ + N-acetyl-L-gamma-glutamyl phosphate + NADPH => 2-acetamido-5-oxopentanoate + NADP(+) + phosphate | mitochondrion | 1.2.1.38, 2.7.2.8 | ARG56 | -
r_0118: acteylornithine transaminase | 2-acetamido-5-oxopentanoate + L-glutamate => 2-oxoglutarate + N(2)-acetyl-L-ornithine | mitochondrion | 2.6.1.11 | ARG8 | -
r_0818: ornithine transacetylase | L-glutamate + N(2)-acetyl-L-ornithine => N-acetyl-L-glutamate + ornithine | mitochondrion | 2.3.1.1, 2.3.1.35 | ARG7 | -

Genes: ARG56, ARG8, ARG4, ARG1, ARG3, ARG7